Secondary Metabolites: Enterobacterial Common Antigen Biosynthesis (SMP0448888)

Organism: Citrobacter youngae ATCC 29220
Category: Metabolite Pathway / Metabolic
Propagated by homology from SMP0000975

Description:
The biosynthesis of a enterobacterial common antigen can begin with a di-trans,octa-cis-undecaprenyl phosphate interacts with a Uridine diphosphate-N-acetylglucosamine through undecaprenyl-phosphate α-N-acetylglucosaminyl transferase resulting in a N-acetyl-α-D-glucosaminyl-diphospho-ditrans,octacis-undecaprenol and a Uridine 5'-monophosphate. The N-acetyl-α-D-glucosaminyl-diphospho-ditrans,octacis-undecaprenol then reacts with an UDP-ManNAcA from the Amino sugar and nucleotide sugar metabolism pathway. This reaction is metabolized by a UDP-N-acetyl-D-mannosaminuronic acid transferase resulting in a uridine 5' diphosphate, a hydrogen ion and a Undecaprenyl N-acetyl-glucosaminyl-N-acetyl-mannosaminuronate-4-acetamido-4,6-dideoxy-D-galactose pyrophosphate. Glucose 1 phosphate can be metabolize by interacting with a hydrogen ion and a thymidine 5-triphosphate by either reacting with a dTDP-glucose pyrophosphorylase or a dTDP-glucose pyrophosphorylase 2 resulting in the release of a pyrophosphate and a dTDP-D-glucose. The latter compound is then dehydrated through an dTDP-glucose 4,6-dehydratase 2 resulting in water and dTDP-4-dehydro-6-deoxy-D-glucose. The latter compound interacts with L-glutamic acid through a dTDP-4-dehydro-6-deoxy-D-glucose transaminase resulting in the release of oxoglutaric acid and dTDP-thomosamine. The latter compound interacts with acetyl-coa through a dTDP-fucosamine acetyltransferase resulting in a Coenzyme A, a hydrogen Ion and a TDP-Fuc4NAc. Undecaprenyl N-acetyl-glucosaminyl-N-acetyl-mannosaminuronate-4-acetamido-4,6-dideoxy-D-galactose pyrophosphate then interacts with a TDP--Fuc4NAc through a 4-acetamido-4,6-dideoxy-D-galactose transferase resulting in a hydrogen ion, a dTDP and a Undecaprenyl N-acetyl-glucosaminyl-N-acetyl-mannosaminuronate-4-acetamido-4,6-dideoxy-D-galactose pyrophosphate. This compound is then transported through a protein wzxE into the periplasmic space so that it can be incorporated into the outer membrane.